Cardiolipin Biosynthesis CL(8:0/13:0/a-13:0/25:0) (SMP0228664)

Organism: Homo sapiens
Category: Metabolite Pathway / Metabolic

Reactions among these elements:
1. Dihydroxyacetone phosphate + NADH => Glycerol 3-phosphate + NAD; catalyst: Glycerol-3-phosphate dehydrogenase [NAD(+)], cytoplasmic (GPD1)
2. Octanoyl-CoA + Glycerol 3-phosphate => Coenzyme A + LysoPA(8:0/0:0); catalyst: Glycerol-3-phosphate acyltransferase (GPAM)
3. LysoPA(8:0/0:0) + Tridecanoyl-CoA => Coenzyme A + PA(8:0/13:0); catalyst: 1-Acyl-sn-glycerol-3-phosphate acyltransferase epsilon

Proteins:
Glycerol-3-phosphate dehydrogenase [NAD(+)], cytoplasmic (GPD1, P21695); 1-Acyl-sn-glycerol-3-phosphate acyltransferase epsilon (AGPAT5, Q9NUQ2); Phosphatidate cytidylyltransferase 2 (CDS2, O95674); CDP-diacylglycerol--glycerol-3-phosphate 3-phosphatidyltransferase, mitochondrial (PGS1, Q32NB8); Phosphatidylglycerophosphatase and protein-tyrosine phosphatase 1 (PTPMT1, Q8WUK0); Cardiolipin synthase (CRLS1, Q9UJA2); Glycerol-3-phosphate acyltransferase

Genes in the diagram:
GPAM

Metabolites:
Coenzyme A; Cytidine monophosphate; Cytidine triphosphate; Dihydroxyacetone phosphate; Glycerol 3-phosphate; Hydrogen Ion; LysoPA(8:0/0:0); NAD; NADH; Octanoyl-CoA; PA(8:0/13:0); PG(16:0/16:0); Phosphate; Pyrophosphate; Tridecanoyl-CoA; Water

Summary:
Cardiolipin (CL) is an important component of the inner mitochondrial membrane where it constitutes about 20% of the total lipid composition. It is essential for the optimal function of numerous enzymes that are involved in mitochondrial energy metabolism (Wikipedia). Cardiolipin biosynthesis occurs mainly in the mitochondria, but there also exists an alternative synthesis route for CDP-diacylglycerol that takes place in the endoplasmic reticulum. This second route may supplement this pathway. All membrane-localized enzymes are coloured dark green in the image. First, dihydroxyacetone phosphate (or glycerone phosphate) from glycolysis is used by the cytosolic enzyme glycerol-3-phosphate dehydrogenase [NAD(+)] to synthesize sn-glycerol 3-phosphate. Second, the mitochondrial outer membrane enzyme glycerol-3-phosphate acyltransferase esterifies an acyl-group to the sn-1 position of sn-glycerol 3-phosphate to form 1-acyl-sn-glycerol 3-phosphate (lysophosphatidic acid or LPA). Third, the enzyme 1-acyl-sn-glycerol-3-phosphate acyltransferase converts LPA into phosphatidic acid (PA or 1,2-diacyl-sn-glycerol 3-phosphate) by esterifying an acyl-group to the sn-2 position of the glycerol backbone. PA is then transferred to the inner mitochondrial membrane to continue cardiolipin synthesis. Fourth, magnesium-dependent phosphatidate cytidylyltransferase catalyzes the conversion of PA into CDP-diacylglycerol. Fifth, CDP-diacylglycerol--glycerol-3-phosphate 3-phosphatidyltransferase synthesizes phosphatidylglycerophosphate (PGP). Sixth, phosphatidylglycerophosphatase and protein-tyrosine phosphatase dephosphorylates PGP to form phosphatidylglycerol (PG). Last, cardiolipin synthase catalyzes the synthesis of cardiolipin by transferring a phosphatidyl group from a second CDP-diacylglycerol to PG. It requires a divalent metal cation cofactor.

References:
PMID 16678169, PMID 21173190, PMID 22409430, PMID 18238778, PMID 24549054, PMID 7772607, PMID 14702039, PMID 17974005